Fatty Acid  Biosynthesis in Saccharomyces cerevisiae S288C
Subsystem of iMM904 (lolmomarchal/BMI_206_project), a genome-scale metabolic model of Saccharomyces cerevisiae S288C. It holds 63 reactions and 22 genes.

reaction | equation | compartment | EC | gene rule | PMID
ACACT1r: acetyl-CoA C-acetyltransferase | 2 acetyl-CoA(4-) → acetoacetyl-CoA(4-) + coenzyme A(4-) | cytosol | 2.3.1.9 | ERG10 | -
__iMM904__ACOATA: Acetyl CoA ACP transacylase | Acyl carrier protein + acetyl-CoA(4-) ⇌ Acetyl ACP + coenzyme A(4-) | cytosol | 2.3.1.38 | FAS1 and FAS2 | -
FACOAL140: fatty acid CoA ligase tetradecanoate | ATP(4-) + coenzyme A(4-) + tetradecanoate ⇌ adenosine 5'-monophosphate(2-) + diphosphate(3-) + myristoyl-CoA(4-) | cytosol | 6.2.1.3 | FAA1 or FAA3 or FAA4 | -
FACOAL141: fatty acid CoA ligase tetradecenoate | ATP(4-) + coenzyme A(4-) + myristoleate ⇌ adenosine 5'-monophosphate(2-) + diphosphate(3-) + (9Z)-myristoleoyl-CoA(4-) | cytosol | 6.2.1.3 | FAA1 or FAA3 or FAA4 | -
FACOAL160: fatty-acid--CoA ligase (hexadecanoate) | ATP(4-) + coenzyme A(4-) + hexadecanoate ⇌ adenosine 5'-monophosphate(2-) + palmitoyl-CoA(4-) + diphosphate(3-) | cytosol | 6.2.1.3 | FAA1 or FAA3 or FAA4 | -
FACOAL161: fatty acid CoA ligase hexadecenoate | ATP(4-) + coenzyme A(4-) + palmitoleate ⇌ adenosine 5'-monophosphate(2-) + palmitoleoyl-CoA(4-) + diphosphate(3-) | cytosol | 6.2.1.3 | FAA1 or FAA3 or FAA4 | -
FACOAL180: fatty acid CoA ligase octadecanoate | ATP(4-) + coenzyme A(4-) + octadecanoate ⇌ adenosine 5'-monophosphate(2-) + diphosphate(3-) + stearoyl-CoA(4-) | cytosol | 6.2.1.3 | FAA1 or FAA3 or FAA4 | -
FACOAL181: fatty acid CoA ligase octadecenoate | ATP(4-) + coenzyme A(4-) + oleate ⇌ adenosine 5'-monophosphate(2-) + oleoyl-CoA(4-) + diphosphate(3-) | cytosol | 6.2.1.3 | FAA1 or FAA3 or FAA4 | -
__iMM904__FACOAL182: fatty acid CoA ligase octadecynoate | ATP(4-) + coenzyme A(4-) + linoleate ⇌ adenosine 5'-monophosphate(2-) + Octadecynoyl CoA n C182CoA + diphosphate(3-) | cytosol | 6.2.1.3 | FAA1 or FAA4 or FAA3 | -
__iMM904__DESAT18_2: Oleoyl CoA desaturase n C181CoA n C182CoA | hydron + NADPH(4-) + dioxygen + oleoyl-CoA(4-) → 2 H2O + NADP(3-) + Octadecynoyl CoA n C182CoA | cytosol | 1.14.19.1 | - | -
DESAT18: stearoyl CoA desaturase n C180CoA n C181CoA | hydron + NADPH(4-) + dioxygen + stearoyl-CoA(4-) → 2 H2O + NADP(3-) + oleoyl-CoA(4-) | cytosol | 1.14.19.1 | OLE1 | -
DESAT16: Palmitoyl CoA desaturase n C160CoA n C161CoA | hydron + NADPH(4-) + dioxygen + palmitoyl-CoA(4-) → 2 H2O + palmitoleoyl-CoA(4-) + NADP(3-) | cytosol | 1.14.19.1 | OLE1 | -
FAS180COA: fatty acyl CoA synthase n C180CoA | 3 hydron + malonyl-CoA(5-) + 2 NADPH(4-) + palmitoyl-CoA(4-) → CO2 + coenzyme A(4-) + H2O + 2 NADP(3-) + stearoyl-CoA(4-) | cytosol | 2.3.1.86 | ACB1 and ACC1 and FAS1 and FAS2 | -
__iMM904__MCOATA: Malonyl CoA ACP transacylase | Acyl carrier protein + malonyl-CoA(5-) ⇌ coenzyme A(4-) + Malonyl acyl carrier protein | cytosol | 2.3.1.39 | FAS1 and FAS2 | -
DESAT14: Myristicoyl CoA desaturase n C140CoA n C141CoA | hydron + NADPH(4-) + dioxygen + myristoyl-CoA(4-) → 2 H2O + NADP(3-) + (9Z)-myristoleoyl-CoA(4-) | cytosol | 1.14.19.1 | - | -
FAS160COA: fatty acyl CoA synthase n C160CoA | 3 hydron + malonyl-CoA(5-) + 2 NADPH(4-) + myristoyl-CoA(4-) → CO2 + coenzyme A(4-) + H2O + 2 NADP(3-) + palmitoyl-CoA(4-) | cytosol | 2.3.1.86 | ACB1 and ACC1 and FAS1 and FAS2 | -
ACACT1m: acetyl CoA C acetyltransferase mitochondrial | 2 acetyl-CoA(4-) → acetoacetyl-CoA(4-) + coenzyme A(4-) | mitochondrion | 2.3.1.9 | ERG10 | -
__iMM904__ACOATAm: Acetyl CoA ACP transacylase | Acyl carrier protein + acetyl-CoA(4-) ⇌ Acetyl ACP + coenzyme A(4-) | mitochondrion | 2.3.1.41 | ACP1 and CEM1 and HTD2 and MCT1 and ETR1 and OAR1 | -
__iMM904__FAS80ACPm_L: fatty acyl ACP synthase n C80ACP mitochondrial lumped reaction | Acetyl ACP + 9 hydron + 3 Malonyl acyl carrier protein + 6 NADPH(4-) → 3 Acyl carrier protein + 3 CO2 + 3 H2O + 6 NADP(3-) + Octanoyl ACP n C80ACP | mitochondrion | - | ACP1 and CEM1 and HTD2 and MCT1 and ETR1 and OAR1 | -
__iMM904__MCOATAm: Malonyl CoA ACP transacylase mitochondrial | Acyl carrier protein + malonyl-CoA(5-) ⇌ coenzyme A(4-) + Malonyl acyl carrier protein | mitochondrion | 2.3.1.39 | ACP1 and CEM1 and HTD2 and MCT1 and ETR1 and OAR1 | -
__iMM904__FAS100ACPm: fatty acyl ACP synthase n C100ACP mitochondrial | 3 hydron + Malonyl acyl carrier protein + 2 NADPH(4-) + Octanoyl ACP n C80ACP → Acyl carrier protein + CO2 + Decanoyl ACP n C100ACP + H2O + 2 NADP(3-) | mitochondrion | - | ACP1 and CEM1 and HTD2 and MCT1 and ETR1 and OAR1 | -
__iMM904__FAS120ACPm: fatty acyl ACP synthase n C120ACP mitochondrial | Decanoyl ACP n C100ACP + 3 hydron + Malonyl acyl carrier protein + 2 NADPH(4-) → Acyl carrier protein + CO2 + Dodecanoyl ACP n C120ACP + H2O + 2 NADP(3-) | mitochondrion | - | ACP1 and CEM1 and HTD2 and MCT1 and ETR1 and OAR1 | -
__iMM904__FAS140ACPm: fatty acyl ACP synthase n C140ACP mitochondrial | Dodecanoyl ACP n C120ACP + 3 hydron + Malonyl acyl carrier protein + 2 NADPH(4-) → Acyl carrier protein + CO2 + H2O + Myristoyl ACP n C140ACP + 2 NADP(3-) | mitochondrion | - | ACP1 and CEM1 and HTD2 and MCT1 and ETR1 and OAR1 | -
__iMM904__FAS160ACPm: fatty acyl ACP synthase n C160ACP mitochondrial | 3 hydron + Malonyl acyl carrier protein + Myristoyl ACP n C140ACP + 2 NADPH(4-) → Acyl carrier protein + CO2 + H2O + 2 NADP(3-) + Palmitoyl ACP n C160ACP | mitochondrion | - | ACP1 and CEM1 and HTD2 and MCT1 and ETR1 and OAR1 | -
__iMM904__FAS180ACPm: fatty acyl ACP synthase n C180ACP mitochondrial | 3 hydron + Malonyl acyl carrier protein + 2 NADPH(4-) + Palmitoyl ACP n C160ACP → Acyl carrier protein + CO2 + H2O + 2 NADP(3-) + Octadecanoyl ACP n C180ACP | mitochondrion | - | ACP1 and CEM1 and HTD2 and MCT1 and ETR1 and OAR1 | -
__iMM904__FAS181ACPm: fatty acyl ACP synthase n C181ACP mitochondrial | 4 hydron + Malonyl acyl carrier protein + 3 NADPH(4-) + dioxygen + Palmitoyl ACP n C160ACP → Acyl carrier protein + CO2 + 3 H2O + 3 NADP(3-) + Cis octadec 11 enoyl acyl carrier protein n C181 | mitochondrion | - | ACP1 and CEM1 and HTD2 and MCT1 and ETR1 and OAR1 | -
__iMM904__FAS182ACPm: fatty acyl ACP synthase n C182ACP mitochondrial | 5 hydron + Malonyl acyl carrier protein + 4 NADPH(4-) + 2 dioxygen + Palmitoyl ACP n C160ACP → Acyl carrier protein + CO2 + 5 H2O + 4 NADP(3-) + Octadecynoyl ACP n C182ACP | mitochondrion | - | ACP1 and CEM1 and HTD2 and MCT1 and ETR1 and OAR1 | -
__iMM904__FAS161ACPm: fatty acyl ACP synthase n C161ACP mitochondrial | 4 hydron + Malonyl acyl carrier protein + Myristoyl ACP n C140ACP + 3 NADPH(4-) + dioxygen → Acyl carrier protein + CO2 + 3 H2O + Cis hexadec 9 enoyl acyl carrier protein n C161 + 3 NADP(3-) | mitochondrion | - | ACP1 and CEM1 and HTD2 and MCT1 and ETR1 and OAR1 | -
__iMM904__FAS141ACPm: fatty acyl ACP synthase n C141ACP mitochondrial | Dodecanoyl ACP n C120ACP + 4 hydron + Malonyl acyl carrier protein + 3 NADPH(4-) + dioxygen → Acyl carrier protein + CO2 + 3 H2O + 3 NADP(3-) + Cis tetradec 7 enoyl acyl carrier protein n C141 | mitochondrion | - | ACP1 and CEM1 and HTD2 and MCT1 and ETR1 and OAR1 | -
ACCOAC: acetyl-CoA carboxylase | acetyl-CoA(4-) + ATP(4-) + hydrogencarbonate ⇌ ADP(3-) + hydron + malonyl-CoA(5-) + phosphate | cytosol | 6.4.1.2 | ACC1 | -
__iMM904__FA120ACPH: fatty acyl ACP hydrolase | Dodecanoyl ACP n C120ACP + H2O ⇌ Acyl carrier protein + dodecanoate + hydron | cytosol | 3.1.2.14 | FAS1 and FAS2 | -
__iMM904__FA140ACPH: fatty acyl ACP hydrolase | H2O + Myristoyl ACP n C140ACP ⇌ Acyl carrier protein + hydron + tetradecanoate | cytosol | 3.1.2.14 | FAS1 and FAS2 | -
__iMM904__FA141ACPH: fatty acyl ACP hydrolase | H2O + Cis tetradec 7 enoyl acyl carrier protein n C141 ⇌ Acyl carrier protein + hydron + myristoleate | cytosol | 3.1.2.14 | FAS1 and FAS2 | -
__iMM904__FA160ACPH: fatty acyl ACP hydrolase | H2O + Palmitoyl ACP n C160ACP ⇌ Acyl carrier protein + hydron + hexadecanoate | cytosol | 3.1.2.14 | FAS1 and FAS2 | -
__iMM904__FA161ACPH: fatty acyl ACP hydrolase | H2O + Cis hexadec 9 enoyl acyl carrier protein n C161 ⇌ Acyl carrier protein + hydron + palmitoleate | cytosol | 3.1.2.14 | FAS1 and FAS2 | -
__iMM904__FA180ACPH: fatty acyl ACP hydrolase | H2O + Octadecanoyl ACP n C180ACP ⇌ Acyl carrier protein + hydron + octadecanoate | cytosol | 3.1.2.14 | FAS1 and FAS2 | -
__iMM904__FA181ACPH: fatty acyl ACP hydrolase | H2O + Cis octadec 11 enoyl acyl carrier protein n C181 ⇌ Acyl carrier protein + hydron + oleate | cytosol | 3.1.2.14 | FAS1 and FAS2 | -
__iMM904__FA182ACPH: fatty acyl ACP hydrolase | H2O + Octadecynoyl ACP n C182ACP ⇌ Acyl carrier protein + hydron + linoleate | cytosol | 3.1.2.14 | FAS1 and FAS2 | -
FAS100: fatty acid synthase n C100 | 3 hydron + malonyl-CoA(5-) + 2 NADPH(4-) + octanoate → CO2 + coenzyme A(4-) + decanoate + H2O + 2 NADP(3-) | cytosol | 2.3.1.85 | ACB1 and ACC1 and FAS1 and FAS2 | -
FAS120: fatty acid synthase n C120 | decanoate + 3 hydron + malonyl-CoA(5-) + 2 NADPH(4-) → CO2 + coenzyme A(4-) + dodecanoate + H2O + 2 NADP(3-) | cytosol | 2.3.1.85 | ACB1 and ACC1 and FAS1 and FAS2 | -
FAS140: fatty acid synthase n C140 | dodecanoate + 3 hydron + malonyl-CoA(5-) + 2 NADPH(4-) → CO2 + coenzyme A(4-) + H2O + 2 NADP(3-) + tetradecanoate | cytosol | 2.3.1.85 | ACB1 and ACC1 and FAS1 and FAS2 | -
FAS160: fatty acid synthase n C160 | 3 hydron + malonyl-CoA(5-) + 2 NADPH(4-) + tetradecanoate → CO2 + coenzyme A(4-) + H2O + hexadecanoate + 2 NADP(3-) | cytosol | 2.3.1.85 | ACB1 and ACC1 and FAS1 and FAS2 | -
FAS180: fatty acid synthase n C180 | 3 hydron + hexadecanoate + malonyl-CoA(5-) + 2 NADPH(4-) → CO2 + coenzyme A(4-) + H2O + 2 NADP(3-) + octadecanoate | cytosol | 2.3.1.85 | ACB1 and ACC1 and FAS1 and FAS2 | -
__iMM904__FAS240_L: fatty acid synthase n C240 lumped reaction | 9 hydron + 3 malonyl-CoA(5-) + 6 NADPH(4-) + octadecanoate → 3 CO2 + 3 coenzyme A(4-) + 3 H2O + 6 NADP(3-) + Tetracosanoate n C240 | cytosol | 2.3.1.85 | ELO2 and ELO3 and TSC13 | -
__iMM904__FAS260: fatty acid synthase n C260 | 3 hydron + malonyl-CoA(5-) + 2 NADPH(4-) + Tetracosanoate n C240 → CO2 + coenzyme A(4-) + H2O + cerotate + 2 NADP(3-) | cytosol | 2.3.1.85 | ELO2 and ELO3 and TSC13 | -
FAS181: fatty acid synthase n C181 | 4 hydron + hexadecanoate + malonyl-CoA(5-) + 3 NADPH(4-) + dioxygen → CO2 + coenzyme A(4-) + 3 H2O + 3 NADP(3-) + oleate | cytosol | 2.3.1.85 | ELO1 | -
FAS161: fatty acid synthase n C161 | 4 hydron + malonyl-CoA(5-) + 3 NADPH(4-) + dioxygen + tetradecanoate → CO2 + coenzyme A(4-) + 3 H2O + palmitoleate + 3 NADP(3-) | cytosol | 2.3.1.85 | ELO1 | -
FAS141: fatty acid synthase n C141 | dodecanoate + 4 hydron + malonyl-CoA(5-) + 3 NADPH(4-) + dioxygen → CO2 + coenzyme A(4-) + 3 H2O + 3 NADP(3-) + myristoleate | cytosol | 2.3.1.85 | ELO1 | -
FAS100COA: fatty acyl CoA synthase n C100CoA | 3 hydron + malonyl-CoA(5-) + 2 NADPH(4-) + octanoyl-CoA(4-) → CO2 + coenzyme A(4-) + decanoyl-CoA(4-) + H2O + 2 NADP(3-) | cytosol | 2.3.1.86 | ACB1 and ACC1 and FAS1 and FAS2 | -
FAS120COA: fatty acyl CoA synthase n C120CoA | decanoyl-CoA(4-) + 3 hydron + malonyl-CoA(5-) + 2 NADPH(4-) → CO2 + coenzyme A(4-) + lauroyl-CoA(4-) + H2O + 2 NADP(3-) | cytosol | 2.3.1.86 | ACB1 and ACC1 and FAS1 and FAS2 | -
FAS140COA: fatty acyl CoA synthase n C140CoA | lauroyl-CoA(4-) + 3 hydron + malonyl-CoA(5-) + 2 NADPH(4-) → CO2 + coenzyme A(4-) + H2O + 2 NADP(3-) + myristoyl-CoA(4-) | cytosol | 2.3.1.86 | ACB1 and ACC1 and FAS1 and FAS2 | -
FAS80COA_L: fatty acyl CoA synthase n C80CoA lumped reaction | acetyl-CoA(4-) + 9 hydron + 3 malonyl-CoA(5-) + 6 NADPH(4-) → 3 CO2 + 3 coenzyme A(4-) + 3 H2O + 6 NADP(3-) + octanoyl-CoA(4-) | cytosol | 2.3.1.86 | ACB1 and ACC1 and FAS1 and FAS2 | -
FAS80_L: fatty acid synthase n C80 lumped reaction | acetyl-CoA(4-) + 8 hydron + 3 malonyl-CoA(5-) + 6 NADPH(4-) → 3 CO2 + 4 coenzyme A(4-) + 2 H2O + 6 NADP(3-) + octanoate | cytosol | 2.3.1.85 | ACB1 and ACC1 and FAS1 and FAS2 | -
ACCOACrm: Acetyl Coa carboxylase mitochondrial | acetyl-CoA(4-) + ATP(4-) + hydrogencarbonate ⇌ ADP(3-) + hydron + malonyl-CoA(5-) + phosphate | mitochondrion | 6.4.1.2 | HFA1 | -
FACOAL100p: fatty acid CoA ligase decanoate peroxisomal | ATP(4-) + coenzyme A(4-) + decanoate ⇌ adenosine 5'-monophosphate(2-) + decanoyl-CoA(4-) + diphosphate(3-) | peroxisome | 6.2.1.3 | FAA2 | -
FACOAL120p: fatty acid CoA ligase dodecanoate peroxisomal | ATP(4-) + coenzyme A(4-) + dodecanoate ⇌ adenosine 5'-monophosphate(2-) + lauroyl-CoA(4-) + diphosphate(3-) | peroxisome | 6.2.1.3 | FAA2 | -
FACOAL140p: fatty acid CoA ligase tetradecanoate peroxisomal | ATP(4-) + coenzyme A(4-) + tetradecanoate ⇌ adenosine 5'-monophosphate(2-) + diphosphate(3-) + myristoyl-CoA(4-) | peroxisome | 6.2.1.3 | FAA2 | -
FACOAL141p: fatty acid CoA ligase tetradecenoate peroxisomal | ATP(4-) + coenzyme A(4-) + myristoleate ⇌ adenosine 5'-monophosphate(2-) + diphosphate(3-) + (9Z)-myristoleoyl-CoA(4-) | peroxisome | 6.2.1.3 | FAA2 | -
FACOAL160p: fatty acid CoA ligase hexadecanoate peroxisomal | ATP(4-) + coenzyme A(4-) + hexadecanoate ⇌ adenosine 5'-monophosphate(2-) + palmitoyl-CoA(4-) + diphosphate(3-) | peroxisome | 6.2.1.3 | FAA2 | -
FACOAL161p: fatty acid CoA ligase hexadecenoate peroxisomal | ATP(4-) + coenzyme A(4-) + palmitoleate ⇌ adenosine 5'-monophosphate(2-) + palmitoleoyl-CoA(4-) + diphosphate(3-) | peroxisome | 6.2.1.3 | FAA2 | -
__iMM904__FACOAL240p: fatty acid CoA ligase n C240 peroxisomal | ATP(4-) + coenzyme A(4-) + Tetracosanoate n C240 ⇌ adenosine 5'-monophosphate(2-) + diphosphate(3-) + tetracosanoyl-CoA(4-) | peroxisome | 6.2.1.3 | FAT1 | -
FACOAL260p: fatty acid CoA ligase n C260 peroxisomal | ATP(4-) + coenzyme A(4-) + cerotate ⇌ adenosine 5'-monophosphate(2-) + hexacosanoyl-CoA(4-) + diphosphate(3-) | peroxisome | 6.2.1.3 | FAT1 | -
FACOAL80p: fatty acid CoA ligase octanoate peroxisomal | ATP(4-) + coenzyme A(4-) + octanoate ⇌ adenosine 5'-monophosphate(2-) + octanoyl-CoA(4-) + diphosphate(3-) | peroxisome | 6.2.1.2 | FAA2 | -